Microbial metabolism in diverse environments - Sphingorhabdus sp. YGSMI21 (part 1 of 3)
KEGG pathway sphy01120
Organism: Sphingorhabdus sp. YGSMI21 (Prokaryotes > Bacteria > Alphaproteobacteria > Sphingorhabdus)
Genes are placed on KEGG's reference pathway by orthology. The organism may not use every step.
Class: Pathway map

[Catechol meta-cleavage, catechol => acetyl-CoA / 4-methylcatechol => propanoyl-CoA (module M00569, complete in this genome)]
1. Catechol <=> 2-Hydroxymuconate semialdehyde. Catechol + Oxygen <=> 2-Hydroxymuconate semialdehyde (R00816, EC 1.13.11.2). Catalysed by catechol 2,3-dioxygenase: CHN51_06950.
2. 2-Hydroxymuconate semialdehyde <=> 2-Hydroxymuconate. 2-Hydroxymuconate semialdehyde + NAD+ + H2O <=> 2-Hydroxymuconate + NADH + H+ (R02762, EC 1.2.1.85). Catalysed by aminomuconate-semialdehyde/2-hydroxymuconate-6-semialdehyde dehydrogenase: CHN51_06960.
3. 2-Hydroxymuconate <=> gamma-Oxalocrotonate (R03966, EC 5.3.2.6). Catalysed by 4-oxalocrotonate tautomerase: CHN51_06985.
4. gamma-Oxalocrotonate <=> 2-Hydroxy-2,4-pentadienoate. gamma-Oxalocrotonate <=> 2-Hydroxy-2,4-pentadienoate + CO2 (R02602, EC 4.1.1.77). Catalysed by 2-oxo-3-hexenedioate decarboxylase: CHN51_06980.
- Alternative to steps 2-4: 2-Hydroxymuconate semialdehyde <=> 2-Hydroxy-2,4-pentadienoate. 2-Hydroxy-2,4-pentadienoate + Formate <=> 2-Hydroxymuconate semialdehyde + H2O (R02604, EC 3.7.1.9). Catalysed by 2-hydroxymuconate-semialdehyde hydrolase: CHN51_06800, CHN51_06945, CHN51_18340.
5. 2-Hydroxy-2,4-pentadienoate <=> 4-Hydroxy-2-oxopentanoate. 2-Hydroxy-2,4-pentadienoate + H2O <=> 4-Hydroxy-2-oxopentanoate (R02601, EC 4.2.1.80). Catalysed by 2-keto-4-pentenoate hydratase: CHN51_06965, CHN51_08280, CHN51_18325.
6. 4-Hydroxy-2-oxopentanoate <=> Pyruvate + Acetaldehyde. Acetaldehyde + Pyruvate <=> 4-Hydroxy-2-oxopentanoate (R00750, EC 4.1.3.39). Catalysed by 4-hydroxy 2-oxovalerate aldolase: dmpG (CHN51_06975), dmpG (CHN51_18315).
7. Acetaldehyde <=> Acetyl-CoA. Acetaldehyde + CoA + NAD+ <=> Acetyl-CoA + NADH + H+ (R00228, EC 1.2.1.10). Catalysed by acetaldehyde dehydrogenase: CHN51_06970, CHN51_18320.
8. New starting compound: 4-Methylcatechol <=> 2-Hydroxy-5-methyl-cis,cis-muconic semialdehyde. 4-Methylcatechol + Oxygen <=> 2-Hydroxy-5-methyl-cis,cis-muconic semialdehyde (R05295, EC 1.13.11.2). Catalysed by catechol 2,3-dioxygenase: CHN51_06950.
9. 2-Hydroxy-5-methyl-cis,cis-muconic semialdehyde <=> 2-Hydroxy-5-methyl-cis,cis-muconate. 2-Hydroxy-5-methyl-cis,cis-muconic semialdehyde + NAD+ + H2O <=> 2-Hydroxy-5-methyl-cis,cis-muconate + NADH + H+ (R05353, EC 1.2.1.85). Catalysed by aminomuconate-semialdehyde/2-hydroxymuconate-6-semialdehyde dehydrogenase: CHN51_06960.
10. 2-Hydroxy-5-methyl-cis,cis-muconate <=> 2-Oxo-5-methyl-cis-muconate (R05389, EC 5.3.2.6). Catalysed by 4-oxalocrotonate tautomerase: CHN51_06985.
11. 2-Oxo-5-methyl-cis-muconate <=> 2-Hydroxy-cis-hex-2,4-dienoate. 2-Oxo-5-methyl-cis-muconate <=> 2-Hydroxy-cis-hex-2,4-dienoate + CO2 (R05374, EC 4.1.1.77). Catalysed by 2-oxo-3-hexenedioate decarboxylase: CHN51_06980.
- Alternative to steps 9-11: 2-Hydroxy-5-methyl-cis,cis-muconic semialdehyde <=> 2-Hydroxy-cis-hex-2,4-dienoate. 2-Hydroxy-5-methyl-cis,cis-muconic semialdehyde + H2O <=> Formate + 2-Hydroxy-cis-hex-2,4-dienoate (R05865, EC 3.7.1.9). Catalysed by 2-hydroxymuconate-semialdehyde hydrolase: CHN51_06800, CHN51_06945, CHN51_18340.
12. 2-Hydroxy-cis-hex-2,4-dienoate <=> 4-Hydroxy-2-oxohexanoic acid. Reaction R05864. No gene is listed for this step.
13. 4-Hydroxy-2-oxohexanoic acid <=> Pyruvate + Propanal. Reaction R05298. No gene is listed for this step.
14. Propanal <=> Propanoyl-CoA. Reaction R09097. No gene is listed for this step.

[Pentose phosphate pathway, non-oxidative phase, fructose-6P => ribose-5P (module M00007, complete in this genome)]
1. D-Fructose 6-phosphate + D-Glyceraldehyde 3-phosphate <=> D-Erythrose 4-phosphate + D-Xylulose 5-phosphate (R01067, EC 2.2.1.1). Catalysed by transketolase: tkt (CHN51_17015).
2. D-Erythrose 4-phosphate + D-Fructose 6-phosphate <=> Sedoheptulose 7-phosphate + D-Glyceraldehyde 3-phosphate. Sedoheptulose 7-phosphate + D-Glyceraldehyde 3-phosphate <=> D-Erythrose 4-phosphate + D-Fructose 6-phosphate (R08575, EC 2.2.1.2). Catalysed by transaldolase: fsa (CHN51_12260).
3. Sedoheptulose 7-phosphate + D-Glyceraldehyde 3-phosphate <=> D-Ribose 5-phosphate + D-Xylulose 5-phosphate (R01641, EC 2.2.1.1). Catalysed by transketolase: tkt.
4. D-Xylulose 5-phosphate <=> D-Ribulose 5-phosphate. D-Ribulose 5-phosphate <=> D-Xylulose 5-phosphate (R01529, EC 5.1.3.1). Catalysed by ribulose-phosphate 3-epimerase: CHN51_01810.
5. D-Ribulose 5-phosphate <=> D-Ribose 5-phosphate. D-Ribose 5-phosphate <=> D-Ribulose 5-phosphate (R01056, EC 5.3.1.6). Catalysed by ribose 5-phosphate isomerase B: rpiB (CHN51_17720).

[Entner-Doudoroff pathway, glucose-6P => glyceraldehyde-3P + pyruvate (module M00008, complete in this genome)]
1. beta-D-Glucose 6-phosphate <=> D-Glucono-1,5-lactone 6-phosphate. beta-D-Glucose 6-phosphate + NADP+ <=> D-Glucono-1,5-lactone 6-phosphate + NADPH + H+ (R02736, EC 1.1.1.363, 1.1.1.49). Catalysed by glucose-6-phosphate 1-dehydrogenase: zwf (CHN51_09095).
2. D-Glucono-1,5-lactone 6-phosphate <=> 6-Phospho-D-gluconate. D-Glucono-1,5-lactone 6-phosphate + H2O <=> 6-Phospho-D-gluconate (R02035, EC 3.1.1.31). Catalysed by 6-phosphogluconolactonase: CHN51_07870, CHN51_09090.
3. 6-Phospho-D-gluconate <=> 2-Dehydro-3-deoxy-6-phospho-D-gluconate. 6-Phospho-D-gluconate <=> 2-Dehydro-3-deoxy-6-phospho-D-gluconate + H2O (R02036, EC 4.2.1.12). Catalysed by phosphogluconate dehydratase: CHN51_09085.
4. 2-Dehydro-3-deoxy-6-phospho-D-gluconate <=> D-Glyceraldehyde 3-phosphate + Pyruvate (R05605, EC 4.1.2.14). Catalysed by 2-dehydro-3-deoxyphosphogluconate aldolase / (4S)-4-hydroxy-2-oxoglutarate aldolase: CHN51_02445, CHN51_08285, CHN51_09075.

[Assimilatory nitrate reduction, nitrate => ammonia (module M00531, complete in this genome)]
1. Nitrate <=> Nitrite. Nitrite + Acceptor + H2O <=> Nitrate + Reduced acceptor (R00798, EC 1.7.99.-). Catalysed by assimilatory nitrate reductase catalytic subunit: CHN51_13145.
2. Nitrite <=> Ammonia. Ammonia + 3 NAD+ + 2 H2O <=> Nitrite + 3 NADH + 3 H+ (R00787, EC 1.7.1.4). Catalysed by nitrite reductase [NAD(P)H] small subunit: nirD (CHN51_13150); nitrite reductase [NAD(P)H] large subunit: CHN51_13155. Alternatively: Ammonia + 3 NADP+ + 2 H2O <=> Nitrite + 3 NADPH + 3 H+ (R00789, EC 1.7.1.4). Catalysed by nitrite reductase [NAD(P)H] small subunit: nirD; nitrite reductase [NAD(P)H] large subunit: CHN51_13155.

[CAM (Crassulacean acid metabolism), dark (module M00168, complete in this genome)]
1. Phosphoenolpyruvate + CO2 <=> Oxaloacetate. Orthophosphate + Oxaloacetate <=> H2O + Phosphoenolpyruvate + CO2 (R00345, EC 4.1.1.31). Catalysed by phosphoenolpyruvate carboxylase: CHN51_02975.
2. Oxaloacetate <=> (S)-Malate. (S)-Malate + NAD+ <=> Oxaloacetate + NADH + H+ (R00342, EC 1.1.1.37). Catalysed by malate dehydrogenase: mdh (CHN51_04650).

[CAM (Crassulacean acid metabolism), light (module M00169, complete in this genome)]
1. (S)-Malate <=> Pyruvate + CO2. (S)-Malate + NADP+ <=> Pyruvate + CO2 + NADPH + H+ (R00216, EC 1.1.1.40). Catalysed by malate dehydrogenase (oxaloacetate-decarboxylating)(NADP+): CHN51_01975.
2. Pyruvate <=> Phosphoenolpyruvate. ATP + Pyruvate + Orthophosphate <=> AMP + Phosphoenolpyruvate + Diphosphate (R00206, EC 2.7.9.1). Catalysed by pyruvate, orthophosphate dikinase: CHN51_15880.

[Reductive pentose phosphate cycle (Calvin cycle) (module M00165, partly present)]
1. CO2 + D-Ribulose 1,5-bisphosphate <=> 3-Phospho-D-glycerate. Reaction R00024. No gene is listed for this step.
2. 3-Phospho-D-glycerate <=> 3-Phospho-D-glyceroyl phosphate. ATP + 3-Phospho-D-glycerate <=> ADP + 3-Phospho-D-glyceroyl phosphate (R01512, EC 2.7.2.3). Catalysed by phosphoglycerate kinase: pgk (CHN51_17005).
3. 3-Phospho-D-glyceroyl phosphate <=> D-Glyceraldehyde 3-phosphate. D-Glyceraldehyde 3-phosphate + Orthophosphate + NAD+ <=> 3-Phospho-D-glyceroyl phosphate + NADH + H+ (R01061, EC 1.2.1.12). Catalysed by glyceraldehyde 3-phosphate dehydrogenase (phosphorylating): gap (CHN51_17010).
4. D-Glyceraldehyde 3-phosphate <=> Glycerone phosphate (R01015, EC 5.3.1.1). Catalysed by triosephosphate isomerase (TIM): CHN51_16695.
5. D-Glyceraldehyde 3-phosphate + Glycerone phosphate <=> D-Fructose 1,6-bisphosphate. D-Fructose 1,6-bisphosphate <=> Glycerone phosphate + D-Glyceraldehyde 3-phosphate (R01068, EC 4.1.2.13). Catalysed by fructose-bisphosphate aldolase, class I: CHN51_17000.
6. D-Fructose 1,6-bisphosphate <=> D-Fructose 6-phosphate. D-Fructose 1,6-bisphosphate + H2O <=> D-Fructose 6-phosphate + Orthophosphate (R00762, EC 3.1.3.11). Catalysed by fructose-1,6-bisphosphatase II / sedoheptulose-1,7-bisphosphatase: glpX (CHN51_09165).
7. D-Fructose 6-phosphate + D-Glyceraldehyde 3-phosphate <=> D-Erythrose 4-phosphate + D-Xylulose 5-phosphate. Reaction R01067 (tkt), as in step 1 of module M00007.
8. D-Erythrose 4-phosphate + Glycerone phosphate <=> Sedoheptulose 1,7-bisphosphate. Sedoheptulose 1,7-bisphosphate <=> Glycerone phosphate + D-Erythrose 4-phosphate (R01829, EC 4.1.2.13). Catalysed by fructose-bisphosphate aldolase, class I: CHN51_17000.
9. From the product of step 7: D-Erythrose 4-phosphate + D-Fructose 6-phosphate <=> Sedoheptulose 7-phosphate + D-Glyceraldehyde 3-phosphate. Reaction R08575 (fsa), as in step 2 of module M00007.
10. From the product of step 8: Sedoheptulose 1,7-bisphosphate <=> Sedoheptulose 7-phosphate. Sedoheptulose 1,7-bisphosphate + H2O <=> Sedoheptulose 7-phosphate + Orthophosphate (R01845, EC 3.1.3.11, 3.1.3.37). Catalysed by fructose-1,6-bisphosphatase II / sedoheptulose-1,7-bisphosphatase: glpX.
11. Sedoheptulose 7-phosphate + D-Glyceraldehyde 3-phosphate <=> D-Ribose 5-phosphate + D-Xylulose 5-phosphate. Reaction R01641 (tkt), as in step 3 of module M00007.
12. D-Ribose 5-phosphate <=> D-Ribulose 5-phosphate. Reaction R01056 (rpiB), as in step 5 of module M00007.
13. From the product of step 11: D-Xylulose 5-phosphate <=> D-Ribulose 5-phosphate. Reaction R01529 (CHN51_01810), as in step 4 of module M00007.
14. D-Ribulose 5-phosphate <=> D-Ribulose 1,5-bisphosphate. Reaction R01523. No gene is listed for this step.

[Reductive citrate cycle (Arnon-Buchanan cycle) (module M00173, partly present)]
1. Acetyl-CoA <=> Pyruvate. 2 Reduced ferredoxin + Acetyl-CoA + CO2 + 2 H+ <=> 2 Oxidized ferredoxin + Pyruvate + CoA (R01196, EC 1.2.7.11). Catalysed by 2-oxoglutarate/2-oxoacid ferredoxin oxidoreductase subunit alpha: CHN51_17585; 2-oxoglutarate/2-oxoacid ferredoxin oxidoreductase subunit beta: CHN51_17580.
2. Pyruvate <=> Phosphoenolpyruvate. Reaction R00206 (CHN51_15880), as in step 2 of module M00169.
3. Phosphoenolpyruvate <=> Oxaloacetate. Reaction R00345 (CHN51_02975), as in step 1 of module M00168.
4. Oxaloacetate <=> (S)-Malate. Reaction R00342 (mdh), as in step 2 of module M00168.
5. (S)-Malate <=> Fumarate. (S)-Malate <=> Fumarate + H2O (R01082, EC 4.2.1.2). Catalysed by fumarate hydratase, class I: CHN51_11465; fumarate hydratase, class II: fumC (CHN51_09980).
6. Fumarate <=> Succinate. Quinone + Succinate <=> Hydroquinone + Fumarate (R02164, EC 1.3.5.1). Catalysed by succinate dehydrogenase flavoprotein subunit: CHN51_14080; succinate dehydrogenase iron-sulfur subunit: CHN51_04675; succinate dehydrogenase cytochrome b subunit: sdhC (CHN51_14070); succinate dehydrogenase membrane anchor subunit: sdhD (CHN51_14075).
7. Succinate <=> Succinyl-CoA. ATP + Succinate + CoA <=> ADP + Orthophosphate + Succinyl-CoA (R00405, EC 6.2.1.5). Catalysed by succinyl-CoA synthetase alpha subunit: CHN51_04640; succinyl-CoA synthetase beta subunit: CHN51_06125.
8. Succinyl-CoA <=> 2-Oxoglutarate. 2 Reduced ferredoxin + Succinyl-CoA + CO2 + 2 H+ <=> 2 Oxidized ferredoxin + 2-Oxoglutarate + CoA (R01197, EC 1.2.7.11, 1.2.7.3). Catalysed by 2-oxoglutarate/2-oxoacid ferredoxin oxidoreductase subunit alpha: CHN51_17585; 2-oxoglutarate/2-oxoacid ferredoxin oxidoreductase subunit beta: CHN51_17580.
9. 2-Oxoglutarate <=> Isocitrate. Isocitrate + NADP+ <=> 2-Oxoglutarate + CO2 + NADPH + H+ (R00267, EC 1.1.1.42). Catalysed by isocitrate dehydrogenase: CHN51_17910.
10. Isocitrate <=> cis-Aconitate. Isocitrate <=> cis-Aconitate + H2O (R01900, EC 4.2.1.3). Catalysed by aconitate hydratase A / 2-methylisocitrate dehydratase: acnA (CHN51_01570).
11. cis-Aconitate <=> Citrate. Citrate <=> cis-Aconitate + H2O (R01325, EC 4.2.1.3). Catalysed by aconitate hydratase A / 2-methylisocitrate dehydratase: acnA.
12. Citrate <=> (3S)-Citryl-CoA. Reaction R01322. No gene is listed for this step.
13. (3S)-Citryl-CoA <=> Oxaloacetate + Acetyl-CoA. Reaction R00354. No gene is listed for this step.

[Pentose phosphate pathway (Pentose phosphate cycle) (module M00004, partly present)]
1. beta-D-Glucose 6-phosphate <=> D-Glucono-1,5-lactone 6-phosphate. Reaction R02736 (zwf), as in step 1 of module M00008. Alternatively: beta-D-Glucose 6-phosphate + NAD+ <=> D-Glucono-1,5-lactone 6-phosphate + NADH + H+ (R10907, EC 1.1.1.363). Catalysed by glucose-6-phosphate 1-dehydrogenase: zwf.
2. D-Glucono-1,5-lactone 6-phosphate <=> 6-Phospho-D-gluconate. Reaction R02035 (CHN51_07870, CHN51_09090), as in step 2 of module M00008.
3. 6-Phospho-D-gluconate <=> D-Ribulose 5-phosphate. Reaction R01528 or R10221. No gene is listed for this step.
4. D-Ribulose 5-phosphate <=> D-Xylulose 5-phosphate. Reaction R01529 (CHN51_01810), as in step 4 of module M00007.
5. From the product of step 3: D-Ribulose 5-phosphate <=> D-Ribose 5-phosphate. Reaction R01056 (rpiB), as in step 5 of module M00007.
6. D-Ribose 5-phosphate + D-Xylulose 5-phosphate <=> Sedoheptulose 7-phosphate + D-Glyceraldehyde 3-phosphate. Reaction R01641 (tkt), as in step 3 of module M00007.
7. Sedoheptulose 7-phosphate + D-Glyceraldehyde 3-phosphate <=> D-Erythrose 4-phosphate + D-Fructose 6-phosphate. Reaction R08575 (fsa), as in step 2 of module M00007.
8. D-Erythrose 4-phosphate + D-Xylulose 5-phosphate <=> D-Fructose 6-phosphate + D-Glyceraldehyde 3-phosphate. Reaction R01067 (tkt), as in step 1 of module M00007.
9. D-Fructose 6-phosphate <=> alpha-D-Glucose 6-phosphate. alpha-D-Glucose 6-phosphate <=> D-Fructose 6-phosphate (R13199, EC 5.3.1.9). Catalysed by glucose-6-phosphate isomerase: CHN51_15320.
10. alpha-D-Glucose 6-phosphate <=> beta-D-Glucose 6-phosphate (R02739, EC 5.3.1.9). Catalysed by glucose-6-phosphate isomerase: CHN51_15320.

[Benzoate degradation, benzoate => catechol / methylbenzoate => methylcatechol (module M00551, partly present)]
1. Benzoate <=> (1R,6S)-1,6-Dihydroxycyclohexa-2,4-diene-1-carboxylate. Benzoate + NADH + H+ + Oxygen <=> (1R,6S)-1,6-Dihydroxycyclohexa-2,4-diene-1-carboxylate + NAD+ (R05621, EC 1.14.12.10). Catalysed by benzoate/toluate 1,2-dioxygenase subunit alpha: CHN51_06915; benzoate/toluate 1,2-dioxygenase subunit beta: CHN51_06920.
2. (1R,6S)-1,6-Dihydroxycyclohexa-2,4-diene-1-carboxylate <=> Catechol. (1R,6S)-1,6-Dihydroxycyclohexa-2,4-diene-1-carboxylate + NAD+ <=> Catechol + NADH + CO2 + H+ (R00813, EC 1.3.1.25). Catalysed by dihydroxycyclohexadiene carboxylate dehydrogenase: CHN51_07050.
3. New starting compound: Toluate <=> cis-1,2-Dihydroxy-4-methylcyclohexa-3,5-diene-1-carboxylate. Toluate + Oxygen + NADH + H+ <=> cis-1,2-Dihydroxy-4-methylcyclohexa-3,5-diene-1-carboxylate + NAD+ (R05290, EC 1.14.12.-). Catalysed by benzoate/toluate 1,2-dioxygenase subunit alpha: CHN51_06915; benzoate/toluate 1,2-dioxygenase subunit beta: CHN51_06920.
4. cis-1,2-Dihydroxy-4-methylcyclohexa-3,5-diene-1-carboxylate <=> 4-Methylcatechol. cis-1,2-Dihydroxy-4-methylcyclohexa-3,5-diene-1-carboxylate + NAD+ <=> 4-Methylcatechol + CO2 + NADH + H+ (R05292, EC 1.3.1.67). Catalysed by dihydroxycyclohexadiene carboxylate dehydrogenase: CHN51_07050.
5. New starting compound: o-Toluate <=> 1,2-Dihydroxy-6-methylcyclohexa-3,5-dienecarboxylate. o-Toluate + Oxygen + NADH + H+ <=> 1,2-Dihydroxy-6-methylcyclohexa-3,5-dienecarboxylate + NAD+ (R05428, EC 1.14.12.-). Catalysed by benzoate/toluate 1,2-dioxygenase subunit alpha: CHN51_06915; benzoate/toluate 1,2-dioxygenase subunit beta: CHN51_06920.
6. 1,2-Dihydroxy-6-methylcyclohexa-3,5-dienecarboxylate <=> 2,3-Dihydroxytoluene. 1,2-Dihydroxy-6-methylcyclohexa-3,5-dienecarboxylate + NAD+ <=> 2,3-Dihydroxytoluene + NADH + CO2 + H+ (R05314, EC 1.3.1.68). Catalysed by dihydroxycyclohexadiene carboxylate dehydrogenase: CHN51_07050.
7. New starting compound: m-Methylbenzoate <=> 1,6-Dihydroxy-5-methylcyclohexa-2,4-dienecarboxylate. m-Methylbenzoate + NADH + Oxygen + H+ <=> 1,6-Dihydroxy-5-methylcyclohexa-2,4-dienecarboxylate + NAD+ (R05665, EC 1.14.12.-). Catalysed by benzoate/toluate 1,2-dioxygenase subunit alpha: CHN51_06915; benzoate/toluate 1,2-dioxygenase subunit beta: CHN51_06920.
8. 1,6-Dihydroxy-5-methylcyclohexa-2,4-dienecarboxylate <=> 2,3-Dihydroxytoluene. 1,6-Dihydroxy-5-methylcyclohexa-2,4-dienecarboxylate + NAD+ <=> 2,3-Dihydroxytoluene + CO2 + NADH + H+ (R05309, EC 1.3.1.-). Catalysed by dihydroxycyclohexadiene carboxylate dehydrogenase: CHN51_07050.

[Formaldehyde assimilation, serine pathway (module M00346, partly present)]
1. Glycine <=> L-Serine. 5,10-Methylenetetrahydrofolate + Glycine + H2O <=> Tetrahydrofolate + L-Serine (R00945, EC 2.1.2.1). Catalysed by glycine hydroxymethyltransferase: glyA (CHN51_17715).
2. L-Serine <=> Hydroxypyruvate. Reaction R00588. No gene is listed for this step.
3. Hydroxypyruvate <=> D-Glycerate. D-Glycerate + NAD+ <=> Hydroxypyruvate + NADH + H+ (R01388, EC 1.1.1.26). Catalysed by glyoxylate reductase: CHN51_14385.
4. D-Glycerate <=> 2-Phospho-D-glycerate. D-Glycerate + ATP <=> 2-Phospho-D-glycerate + ADP (R08572, EC 2.7.1.165). Catalysed by glycerate 2-kinase: CHN51_02075.
5. 2-Phospho-D-glycerate <=> Phosphoenolpyruvate. 2-Phospho-D-glycerate <=> Phosphoenolpyruvate + H2O (R00658, EC 4.2.1.11). Catalysed by enolase 1/2/3: CHN51_16410.
6. Phosphoenolpyruvate <=> Oxaloacetate. Reaction R00345 (CHN51_02975), as in step 1 of module M00168.
7. Oxaloacetate <=> (S)-Malate. Reaction R00342 (mdh), as in step 2 of module M00168.
8. (S)-Malate <=> L-Malyl-CoA. Reaction R01256. No gene is listed for this step.
9. L-Malyl-CoA <=> Glyoxylate. Reaction R00473. No gene is listed for this step.
10. Glyoxylate <=> Glycine. Reaction R00588. No gene is listed for this step.

[Xylene degradation, xylene => methylbenzoate (module M00537, partly present)]
1. p-Xylene <=> 4-Methylbenzyl alcohol. p-Xylene + Oxygen + 2 Reduced ferredoxin + 2 H+ <=> 4-Methylbenzyl alcohol + 2 Oxidized ferredoxin + H2O (R05288, EC 1.14.15.26). Catalysed by toluene methyl-monooxygenase: CHN51_07015; toluene methyl-monooxygenase electron transfer component: CHN51_07010.
2. 4-Methylbenzyl alcohol <=> p-Tolualdehyde. 4-Methylbenzyl alcohol + NAD+ <=> p-Tolualdehyde + NADH + H+ (R05282, EC 1.1.1.90). Catalysed by aryl-alcohol dehydrogenase: CHN51_07280.
3. p-Tolualdehyde <=> Toluate. Reaction R05289. No gene is listed for this step.
4. New starting compound: o-Xylene <=> 2-Methylbenzyl alcohol. o-Xylene + Oxygen + 2 Reduced ferredoxin + 2 H+ <=> 2-Methylbenzyl alcohol + 2 Oxidized ferredoxin + H2O (R05442, EC 1.14.15.26). Catalysed by toluene methyl-monooxygenase: CHN51_07015; toluene methyl-monooxygenase electron transfer component: CHN51_07010.
5. 2-Methylbenzyl alcohol <=> 2-Methylbenzaldehyde. 2-Methylbenzyl alcohol + NAD+ <=> 2-Methylbenzaldehyde + NADH + H+ (R05348, EC 1.1.1.90). Catalysed by aryl-alcohol dehydrogenase: CHN51_07280.
6. 2-Methylbenzaldehyde <=> o-Toluate. Reaction R05663. No gene is listed for this step.
7. New starting compound: m-Xylene <=> 3-Methylbenzyl alcohol. m-Xylene + Oxygen + 2 Reduced ferredoxin + 2 H+ <=> 3-Methylbenzyl alcohol + 2 Oxidized ferredoxin + H2O (R05443, EC 1.14.15.26). Catalysed by toluene methyl-monooxygenase: CHN51_07015; toluene methyl-monooxygenase electron transfer component: CHN51_07010.
8. 3-Methylbenzyl alcohol <=> 3-Methylbenzaldehyde. 3-Methylbenzyl alcohol + NAD+ <=> 3-Methylbenzaldehyde + NADH + H+ (R05347, EC 1.1.1.90). Catalysed by aryl-alcohol dehydrogenase: CHN51_07280.
9. 3-Methylbenzaldehyde <=> m-Methylbenzoate. Reaction R05664. No gene is listed for this step.

[Phenylacetate degradation, phenylaxetate => acetyl-CoA/succinyl-CoA (module M00878, partly present)]
1. Phenylacetic acid <=> Phenylacetyl-CoA. ATP + Phenylacetic acid + CoA <=> AMP + Diphosphate + Phenylacetyl-CoA (R02539, EC 6.2.1.30). Catalysed by phenylacetate-CoA ligase: CHN51_04360.
2. Phenylacetyl-CoA <=> 2-(1,2-Epoxy-1,2-dihydrophenyl)acetyl-CoA. Reaction R09838. No gene is listed for this step.
3. 2-(1,2-Epoxy-1,2-dihydrophenyl)acetyl-CoA <=> 2-Oxepin-2(3H)-ylideneacetyl-CoA (R09837, EC 5.3.3.18). Catalysed by 2-(1,2-epoxy-1,2-dihydrophenyl)acetyl-CoA isomerase: CHN51_15285.
4. 2-Oxepin-2(3H)-ylideneacetyl-CoA <=> 3-Oxo-5,6-dehydrosuberyl-CoA semialdehyde. Reaction R09836. No gene is listed for this step.
5. 3-Oxo-5,6-dehydrosuberyl-CoA semialdehyde <=> 3-Oxo-5,6-dehydrosuberyl-CoA. Reaction R09820. No gene is listed for this step.
6. 3-Oxo-5,6-dehydrosuberyl-CoA <=> 5-Carboxy-2-pentenoyl-CoA. 3-Oxo-5,6-dehydrosuberyl-CoA + CoA <=> 5-Carboxy-2-pentenoyl-CoA + Acetyl-CoA (R09839, EC 2.3.1.223). Catalysed by 2-(1,2-epoxy-1,2-dihydrophenyl)acetyl-CoA isomerase: CHN51_15285.
7. 5-Carboxy-2-pentenoyl-CoA <=> (3S)-3-Hydroxyadipyl-CoA. 5-Carboxy-2-pentenoyl-CoA + H2O <=> (3S)-3-Hydroxyadipyl-CoA (R06942, EC 4.2.1.17). Catalysed by enoyl-CoA hydratase: CHN51_12160; 3-hydroxyacyl-CoA dehydrogenase / enoyl-CoA hydratase / 3-hydroxybutyryl-CoA epimerase: CHN51_05370.
8. (3S)-3-Hydroxyadipyl-CoA <=> 3-Oxoadipyl-CoA. (3S)-3-Hydroxyadipyl-CoA + NAD+ <=> 3-Oxoadipyl-CoA + NADH + H+ (R06941, EC 1.1.1.157, 1.1.1.35). Catalysed by 3-hydroxybutyryl-CoA dehydrogenase: CHN51_02930; 3-hydroxyacyl-CoA dehydrogenase / enoyl-CoA hydratase / 3-hydroxybutyryl-CoA epimerase: CHN51_05370.
9. 3-Oxoadipyl-CoA <=> Succinyl-CoA. Succinyl-CoA + Acetyl-CoA <=> CoA + 3-Oxoadipyl-CoA (R00829, EC 2.3.1.16). Catalysed by acetyl-CoA acyltransferase: CHN51_07890, CHN51_08500, CHN51_15060.

[Naphthalene degradation, naphthalene => salicylate (module M00534, partly present)]
1. Naphthalene <=> cis-1,2-Dihydronaphthalene-1,2-diol. Naphthalene + Oxygen + NADH + H+ <=> cis-1,2-Dihydronaphthalene-1,2-diol + NAD+ (R02968, EC 1.14.12.12). Catalysed by naphthalene 1,2-dioxygenase subunit alpha: CHN51_07270.
2. cis-1,2-Dihydronaphthalene-1,2-diol <=> Naphthalene-1,2-diol. cis-1,2-Dihydronaphthalene-1,2-diol + NAD+ <=> Naphthalene-1,2-diol + NADH + H+ (R04115, EC 1.3.1.29). Catalysed by cis-1,2-dihydro-1,2-dihydroxynaphthalene/dibenzothiophene dihydrodiol dehydrogenase: CHN51_07000.
3. Naphthalene-1,2-diol <=> 2-Hydroxychromene-2-carboxylate. Naphthalene-1,2-diol + Oxygen <=> 2-Hydroxychromene-2-carboxylate (R04117, EC 1.13.11.56). Catalysed by 1,2-dihydroxynaphthalene dioxygenase: bphC (CHN51_06910).
4. 2-Hydroxychromene-2-carboxylate <=> trans-o-Hydroxybenzylidenepyruvate. trans-o-Hydroxybenzylidenepyruvate <=> 2-Hydroxychromene-2-carboxylate (R05137, EC 5.99.1.4). Catalysed by 2-hydroxychromene-2-carboxylate isomerase: CHN51_06890.
5. trans-o-Hydroxybenzylidenepyruvate <=> Salicylaldehyde. Salicylaldehyde + Pyruvate <=> trans-o-Hydroxybenzylidenepyruvate + H2O (R05136, EC 4.1.2.45). Catalysed by trans-o-hydroxybenzylidenepyruvate hydratase-aldolase: CHN51_07055.
6. Salicylaldehyde <=> Salicylate. Reaction R02941. No gene is listed for this step.

[Assimilatory sulfate reduction, sulfate => H2S (module M00176, partly present)]
1. Sulfate <=> Adenylyl sulfate. ATP + Sulfate <=> Diphosphate + Adenylyl sulfate (R00529, EC 2.7.7.4). Catalysed by bifunctional enzyme CysN/CysC: CHN51_12655; sulfate adenylyltransferase subunit 2: CHN51_12650.
2. Adenylyl sulfate <=> 3'-Phosphoadenylyl sulfate. ATP + Adenylyl sulfate <=> ADP + 3'-Phosphoadenylyl sulfate (R00509, EC 2.7.1.25). Catalysed by bifunctional enzyme CysN/CysC: CHN51_12655.
3. 3'-Phosphoadenylyl sulfate <=> Sulfite. Thioredoxin + 3'-Phosphoadenylyl sulfate <=> Thioredoxin disulfide + Sulfite + Adenosine 3',5'-bisphosphate (R02021, EC 1.8.4.8). Catalysed by phosphoadenosine phosphosulfate reductase: CHN51_14325.
4. Sulfite <=> Hydrogen sulfide. Hydrogen sulfide + 3 NADP+ + 3 H2O <=> Sulfite + 3 NADPH + 3 H+ (R00858, EC 1.8.1.2). Catalysed by sulfite reductase (NADPH) hemoprotein beta-component: CHN51_14335.

[Biphenyl degradation, biphenyl => 2-oxopent-4-enoate + benzoate (module M00543, partly present)]
1. Biphenyl <=> cis-2,3-Dihydro-2,3-dihydroxybiphenyl. Reaction R05263 or R05264. No gene is listed for this step.
2. cis-2,3-Dihydro-2,3-dihydroxybiphenyl <=> Biphenyl-2,3-diol. cis-2,3-Dihydro-2,3-dihydroxybiphenyl + NAD+ <=> Biphenyl-2,3-diol + NADH + H+ (R05239, EC 1.3.1.56). Catalysed by cis-2,3-dihydrobiphenyl-2,3-diol dehydrogenase: CHN51_18350.
3. Biphenyl-2,3-diol <=> 2-Hydroxy-6-oxo-6-phenylhexa-2,4-dienoate. Biphenyl-2,3-diol + Oxygen <=> 2-Hydroxy-6-oxo-6-phenylhexa-2,4-dienoate (R03462, EC 1.13.11.39). Catalysed by biphenyl-2,3-diol 1,2-dioxygenase: CHN51_18345.
4. 2-Hydroxy-6-oxo-6-phenylhexa-2,4-dienoate <=> 2-Hydroxy-2,4-pentadienoate + Benzoate. Reaction R02606. No gene is listed for this step.
5. New starting compound: 4-Chlorobiphenyl <=> cis-2,3-Dihydro-2,3-dihydroxy-4'-chlorobiphenyl. Reaction R05261 or R05262. No gene is listed for this step.
6. cis-2,3-Dihydro-2,3-dihydroxy-4'-chlorobiphenyl <=> 2,3-Dihydroxy-4'-chlorobiphenyl. cis-2,3-Dihydro-2,3-dihydroxy-4'-chlorobiphenyl + NAD+ <=> 2,3-Dihydroxy-4'-chlorobiphenyl + NADH + H+ (R05241, EC 1.3.1.56). Catalysed by cis-2,3-dihydrobiphenyl-2,3-diol dehydrogenase: CHN51_18350.
7. 2,3-Dihydroxy-4'-chlorobiphenyl <=> 2-Hydroxy-6-oxo-6-(4'-chlorophenyl)-hexa-2,4-dienoate. 2,3-Dihydroxy-4'-chlorobiphenyl + Oxygen <=> 2-Hydroxy-6-oxo-6-(4'-chlorophenyl)-hexa-2,4-dienoate (R05245, EC 1.13.11.39). Catalysed by biphenyl-2,3-diol 1,2-dioxygenase: CHN51_18345.
8. 2-Hydroxy-6-oxo-6-(4'-chlorophenyl)-hexa-2,4-dienoate <=> 2-Hydroxy-2,4-pentadienoate + 4-Chlorobenzoate. Reaction R05359. No gene is listed for this step.

[Dimethylsulfoniopropionate (DMSP) degradation, demethylation pathway, DMSP => methanethiol (module M00990, partly present)]
1. S,S-Dimethyl-beta-propiothetin <=> 3-(Methylthio)propanoate. Reaction R10333. No gene is listed for this step.
2. 3-(Methylthio)propanoate <=> 3-(Methylthio)propanoyl-CoA. ATP + 3-(Methylthio)propanoate + CoA <=> AMP + Diphosphate + 3-(Methylthio)propanoyl-CoA (R10820, EC 6.2.1.44). Catalysed by 3-(methylthio)propionyl---CoA ligase: CHN51_06785.
3. 3-(Methylthio)propanoyl-CoA <=> 3-(Methylthio)acryloyl-CoA. 3-(Methylthio)propanoyl-CoA + Acceptor <=> 3-(Methylthio)acryloyl-CoA + Reduced acceptor (R11130, EC 1.3.99.41). Catalysed by 3-(methylsulfanyl)propanoyl-CoA dehydrogenase: CHN51_03835, CHN51_17520.
4. 3-(Methylthio)acryloyl-CoA <=> Methanethiol + Acetaldehyde. Reaction R10936. No gene is listed for this step.

[Further reactions]
- Acetyl-CoA <=> Malonyl-CoA. ATP + Acetyl-CoA + HCO3- <=> ADP + Orthophosphate + Malonyl-CoA (R00742, EC 6.4.1.2). Catalysed by acetyl-CoA carboxylase, biotin carboxylase subunit: accC (CHN51_07730); acetyl-CoA carboxylase carboxyl transferase subunit alpha: CHN51_12540; acetyl-CoA carboxylase carboxyl transferase subunit beta: CHN51_17420; acetyl-CoA carboxylase biotin carboxyl carrier protein: accB (CHN51_07735).
- 3-Hydroxypropionyl-CoA <=> Propenoyl-CoA. 3-Hydroxypropionyl-CoA <=> Propenoyl-CoA + H2O (R03045, EC 4.2.1.17). Catalysed by enoyl-CoA hydratase: CHN51_12160; 3-hydroxyacyl-CoA dehydrogenase / enoyl-CoA hydratase / 3-hydroxybutyryl-CoA epimerase: CHN51_05370.
- Propanoyl-CoA <=> (S)-Methylmalonyl-CoA. ATP + Propanoyl-CoA + HCO3- <=> ADP + Orthophosphate + (S)-Methylmalonyl-CoA (R01859, EC 6.4.1.3). Catalysed by propionyl-CoA carboxylase alpha subunit: CHN51_15270; propionyl-CoA carboxylase beta subunit: CHN51_15310.
- (S)-Methylmalonyl-CoA <=> (R)-Methylmalonyl-CoA. (R)-Methylmalonyl-CoA <=> (S)-Methylmalonyl-CoA (R02765, EC 5.1.99.1). Catalysed by methylmalonyl-CoA/ethylmalonyl-CoA epimerase: mce (CHN51_15290).
- (R)-Methylmalonyl-CoA <=> Succinyl-CoA (R00833, EC 5.4.99.2). Catalysed by methylmalonyl-CoA mutase: CHN51_15280.
- 3-Methylfumaryl-CoA <=> (3S)-Citramalyl-CoA. 3-Methylfumaryl-CoA + H2O <=> (3S)-Citramalyl-CoA (R09282, EC 4.2.1.153). Catalysed by 3-methylfumaryl-CoA hydratase: CHN51_00940.
